Pathway: Base excision repair - Listeria monocytogenes NE dc2014
KEGG pathway lmok03410
Organism: Listeria monocytogenes NE dc2014 (Prokaryotes > Bacteria > Bacilli > Listeria)
Derived from the reference map by orthology, which does not show that the pathway is active here.
Class: Genetic Information Processing > Replication and repair

[Genes]
CQ02_09260: exodeoxyribonuclease III [K01142; EC 3.1.11.2]
CQ02_07440: deoxyribonuclease IV [K01151; EC 3.1.21.2]
CQ02_08390: DNA-3-methyladenine glycosylase I [K01246; EC 3.2.2.20]
ligA (CQ02_09125): DNA ligase (NAD+) [K01972; EC 6.5.1.2]
CQ02_08025: DNA polymerase I [K02335; EC 2.7.7.7]
CQ02_08780: A/G-specific adenine glycosylase [K03575; EC 3.2.2.31]
CQ02_02090: uracil-DNA glycosylase [K03648; EC 3.2.2.27]
CQ02_06295: uracil-DNA glycosylase [K03648; EC 3.2.2.27]
CQ02_04855: DNA-3-methyladenine glycosylase [K03652; EC 3.2.2.21]
CQ02_07820: single-stranded-DNA-specific exonuclease [K07462; EC 3.1.-.-]
CQ02_08020: formamidopyrimidine-DNA glycosylase [K10563; EC 3.2.2.23, 4.2.99.18]
CQ02_09825: endonuclease III [K10773; EC 3.2.2.-, 4.2.99.18]
